Carbon metabolism - Buttiauxella agrestis
KEGG pathway bage01200
Organism: Buttiauxella agrestis (Prokaryotes > Bacteria > Enterobacteria > Buttiauxella)
Projected from a reference pathway through KEGG orthologs, so not all of it need apply to this organism.
Only part of this genome's gene assignments is listed here.
Class: Pathway map

Carbon metabolism is the most basic aspect of life. This map presents an overall view of central carbon metabolism, where the number of carbons is shown for each compound denoted by a circle, excluding a cofactor (CoA, CoM, THF, or THMPT) that is replaced by an asterisk. The map contains carbon utilization pathways of glycolysis (map00010), pentose phosphate pathway (map00030), and citrate cycle (map00020), and six known carbon fixation pathways (map00710 and map00720) as well as some pathways of methane metabolism (map00680). The six carbon fixation pathways are: (1) reductive pentose phosphate cycle (Calvin cycle) in plants and cyanobacteria that perform oxygenic photosynthesis, (2) reductive citrate cycle in photosynthetic green sulfur bacteria and some chemolithoautotrophs, (3) 3-hydroxypropionate bi-cycle in photosynthetic green nonsulfur bacteria, two variants of 4-hydroxybutyrate pathways in Crenarchaeota called (4) hydroxypropionate-hydroxybutyrate cycle and (5) dicarboxylate-hydroxybutyrate cycle, and (6) reductive acetyl-CoA pathway in methanogenic bacteria.

Pentose phosphate pathway (Pentose phosphate cycle) (module M00004, complete in this genome):
Step 1: beta-D-Glucose 6-phosphate => D-Glucono-1,5-lactone 6-phosphate. beta-D-Glucose 6-phosphate + NADP+ <=> D-Glucono-1,5-lactone 6-phosphate + NADPH + H+ (R02736, EC 1.1.1.363, 1.1.1.49). Catalysed by glucose-6-phosphate 1-dehydrogenase: zwf (BADSM9389_17560). Alternatively: beta-D-Glucose 6-phosphate + NAD+ <=> D-Glucono-1,5-lactone 6-phosphate + NADH + H+ (R10907, EC 1.1.1.363). Catalysed by glucose-6-phosphate 1-dehydrogenase: zwf.
Step 2: D-Glucono-1,5-lactone 6-phosphate => 6-Phospho-D-gluconate. D-Glucono-1,5-lactone 6-phosphate + H2O <=> 6-Phospho-D-gluconate (R02035, EC 3.1.1.31). Catalysed by 6-phosphogluconolactonase: BADSM9389_28830, BADSM9389_36480.
Step 3: 6-Phospho-D-gluconate => D-Ribulose 5-phosphate. 6-Phospho-D-gluconate + NADP+ <=> D-Ribulose 5-phosphate + CO2 + NADPH + H+ (R01528, EC 1.1.1.44). Catalysed by 6-phosphogluconate dehydrogenase: BADSM9389_15050. Alternatively: 6-Phospho-D-gluconate + NAD+ <=> D-Ribulose 5-phosphate + CO2 + NADH + H+ (R10221, EC 1.1.1.343). Catalysed by 6-phosphogluconate dehydrogenase: BADSM9389_15050.
Step 4: D-Ribulose 5-phosphate <=> D-Xylulose 5-phosphate (R01529, EC 5.1.3.1). Catalysed by ribulose-phosphate 3-epimerase: BADSM9389_03110.
Step 5: From the product of step 3: D-Ribulose 5-phosphate <=> D-Ribose 5-phosphate. D-Ribose 5-phosphate <=> D-Ribulose 5-phosphate (R01056, EC 5.3.1.6). Catalysed by ribose 5-phosphate isomerase A: rpiA (BADSM9389_07340).
Step 6: D-Ribose 5-phosphate + D-Xylulose 5-phosphate <=> Sedoheptulose 7-phosphate + D-Glyceraldehyde 3-phosphate. Sedoheptulose 7-phosphate + D-Glyceraldehyde 3-phosphate <=> D-Ribose 5-phosphate + D-Xylulose 5-phosphate (R01641, EC 2.2.1.1). Catalysed by transketolase: BADSM9389_07130, tkt (BADSM9389_11360), BADSM9389_21860, BADSM9389_21870.
Step 7: Sedoheptulose 7-phosphate + D-Glyceraldehyde 3-phosphate <=> D-Erythrose 4-phosphate + D-Fructose 6-phosphate (R08575, EC 2.2.1.2). Catalysed by transaldolase: BADSM9389_06240, BADSM9389_11370.
Step 8: D-Erythrose 4-phosphate + D-Xylulose 5-phosphate <=> D-Fructose 6-phosphate + D-Glyceraldehyde 3-phosphate. D-Fructose 6-phosphate + D-Glyceraldehyde 3-phosphate <=> D-Erythrose 4-phosphate + D-Xylulose 5-phosphate (R01067, EC 2.2.1.1). Catalysed by transketolase: BADSM9389_07130, tkt, BADSM9389_21860, BADSM9389_21870.
Step 9: D-Fructose 6-phosphate <=> alpha-D-Glucose 6-phosphate. alpha-D-Glucose 6-phosphate <=> D-Fructose 6-phosphate (R13199, EC 5.3.1.9). Catalysed by glucose-6-phosphate isomerase: BADSM9389_38290; glucose-6-phosphate isomerase, archaeal: BADSM9389_06480, BADSM9389_06490.
Step 10: alpha-D-Glucose 6-phosphate <=> beta-D-Glucose 6-phosphate (R02739, EC 5.3.1.9). Catalysed by glucose-6-phosphate isomerase: BADSM9389_38290; glucose-6-phosphate isomerase, archaeal: BADSM9389_06480, BADSM9389_06490.

Glycolysis (Embden-Meyerhof pathway), glucose => pyruvate (module M00001, complete in this genome):
Step 1: alpha-D-Glucose => alpha-D-Glucose 6-phosphate. ATP + alpha-D-Glucose <=> ADP + alpha-D-Glucose 6-phosphate (R01786, EC 2.7.1.2). Catalysed by glucokinase: BADSM9389_11780.
Step 2: alpha-D-Glucose 6-phosphate <=> D-Fructose 6-phosphate. Reaction R13199 (BADSM9389_38290, BADSM9389_06480, BADSM9389_06490), as in step 9 of module M00004.
Step 3: D-Fructose 6-phosphate => D-Fructose 1,6-bisphosphate. ATP + D-Fructose 6-phosphate <=> ADP + D-Fructose 1,6-bisphosphate (R00756, EC 2.7.1.11). Catalysed by 6-phosphofructokinase 1: BADSM9389_02340, pfkA (BADSM9389_40840); 6-phosphofructokinase 2: BADSM9389_24460.
Step 4: D-Fructose 1,6-bisphosphate <=> Glycerone phosphate + D-Glyceraldehyde 3-phosphate (R01068, EC 4.1.2.13). Catalysed by fructose-bisphosphate aldolase, class II: BADSM9389_02310, BADSM9389_07240, BADSM9389_38450; fructose-bisphosphate aldolase, class I: BADSM9389_14430.
Step 5: Glycerone phosphate <=> D-Glyceraldehyde 3-phosphate. D-Glyceraldehyde 3-phosphate <=> Glycerone phosphate (R01015, EC 5.3.1.1). Catalysed by triosephosphate isomerase (TIM): BADSM9389_40810.
Step 6: D-Glyceraldehyde 3-phosphate <=> 3-Phospho-D-glyceroyl phosphate. D-Glyceraldehyde 3-phosphate + Orthophosphate + NAD+ <=> 3-Phospho-D-glyceroyl phosphate + NADH + H+ (R01061, EC 1.2.1.12). Catalysed by glyceraldehyde 3-phosphate dehydrogenase (phosphorylating): BADSM9389_20850, BADSM9389_24920.
Step 7: 3-Phospho-D-glyceroyl phosphate <=> 3-Phospho-D-glycerate. ATP + 3-Phospho-D-glycerate <=> ADP + 3-Phospho-D-glyceroyl phosphate (R01512, EC 2.7.2.3). Catalysed by phosphoglycerate kinase: BADSM9389_07230.
Step 8: 3-Phospho-D-glycerate <=> 2-Phospho-D-glycerate. 2-Phospho-D-glycerate <=> 3-Phospho-D-glycerate (R01518, EC 5.4.2.11, 5.4.2.12). Catalysed by 2,3-bisphosphoglycerate-dependent phosphoglycerate mutase: BADSM9389_13110; 2,3-bisphosphoglycerate-independent phosphoglycerate mutase: BADSM9389_40950; 2,3-bisphosphoglycerate-dependent phosphoglycerate mutase: BADSM9389_06100.
Step 9: 2-Phospho-D-glycerate <=> Phosphoenolpyruvate. 2-Phospho-D-glycerate <=> Phosphoenolpyruvate + H2O (R00658, EC 4.2.1.11). Catalysed by enolase 1/2/3: BADSM9389_09080.
Step 10: Phosphoenolpyruvate => Pyruvate. ATP + Pyruvate <=> ADP + Phosphoenolpyruvate (R00200, EC 2.7.1.40). Catalysed by pyruvate kinase: pyk (BADSM9389_17540), pykF (BADSM9389_23980).

Citrate cycle (TCA cycle, Krebs cycle) (module M00009, complete in this genome):
Step 1: Acetyl-CoA + Oxaloacetate <=> Citrate. Citrate + CoA <=> Acetyl-CoA + H2O + Oxaloacetate (R00351, EC 2.3.3.1). Catalysed by citrate synthase: BADSM9389_12750.
Step 2: Citrate => Isocitrate. Citrate <=> cis-Aconitate + H2O (R01325, EC 4.2.1.3). Catalysed by aconitate hydratase: BADSM9389_20200; aconitate hydratase 2 / 2-methylisocitrate dehydratase: BADSM9389_34270. Then: Isocitrate <=> cis-Aconitate + H2O (R01900, EC 4.2.1.3). Catalysed by aconitate hydratase: BADSM9389_20200; aconitate hydratase 2 / 2-methylisocitrate dehydratase: BADSM9389_34270. Alternatively: Citrate <=> Isocitrate (R01324, EC 4.2.1.3). Catalysed by aconitate hydratase: BADSM9389_20200; aconitate hydratase 2 / 2-methylisocitrate dehydratase: BADSM9389_34270.
Step 3: Isocitrate => 2-Oxoglutarate. Isocitrate + NADP+ <=> Oxalosuccinate + NADPH + H+ (R01899, EC 1.1.1.42). Catalysed by isocitrate dehydrogenase: BADSM9389_25110. Then: Oxalosuccinate <=> 2-Oxoglutarate + CO2 (R00268, EC 1.1.1.42). Catalysed by isocitrate dehydrogenase: BADSM9389_25110. Alternatively: Isocitrate + NADP+ <=> 2-Oxoglutarate + CO2 + NADPH + H+ (R00267, EC 1.1.1.42). Catalysed by isocitrate dehydrogenase: BADSM9389_25110.
Step 4: 2-Oxoglutarate + Enzyme N6-(lipoyl)lysine => [Dihydrolipoyllysine-residue succinyltransferase] S-succinyldihydrolipoyllysine. 2-Oxoglutarate + Thiamin diphosphate <=> 3-Carboxy-1-hydroxypropyl-ThPP + CO2 (R00621, EC 1.2.4.2). Catalysed by 2-oxoglutarate dehydrogenase E1 component: sucA (BADSM9389_12810). Then: 3-Carboxy-1-hydroxypropyl-ThPP + Enzyme N6-(lipoyl)lysine <=> [Dihydrolipoyllysine-residue succinyltransferase] S-succinyldihydrolipoyllysine + Thiamin diphosphate (R03316, EC 1.2.4.2). Catalysed by 2-oxoglutarate dehydrogenase E1 component: sucA. Alternatively: 2-Oxoglutarate + Enzyme N6-(lipoyl)lysine <=> [Dihydrolipoyllysine-residue succinyltransferase] S-succinyldihydrolipoyllysine + CO2 (R01700, EC 1.2.4.2). Catalysed by 2-oxoglutarate dehydrogenase E1 component: sucA.
Step 5: [Dihydrolipoyllysine-residue succinyltransferase] S-succinyldihydrolipoyllysine => Succinyl-CoA + Enzyme N6-(dihydrolipoyl)lysine. Succinyl-CoA + Enzyme N6-(dihydrolipoyl)lysine <=> CoA + [Dihydrolipoyllysine-residue succinyltransferase] S-succinyldihydrolipoyllysine (R02570, EC 2.3.1.61). Catalysed by 2-oxoglutarate dehydrogenase E2 component (dihydrolipoamide succinyltransferase): BADSM9389_12820.
Step 6: Enzyme N6-(dihydrolipoyl)lysine => Enzyme N6-(lipoyl)lysine. Enzyme N6-(dihydrolipoyl)lysine + NAD+ <=> Enzyme N6-(lipoyl)lysine + NADH + H+ (R07618, EC 1.8.1.4). Catalysed by dihydrolipoyl dehydrogenase: lpdA (BADSM9389_34300).
Step 7: Succinyl-CoA <=> Succinate. ATP + Succinate + CoA <=> ADP + Orthophosphate + Succinyl-CoA (R00405, EC 6.2.1.5). Catalysed by succinyl-CoA synthetase alpha subunit: BADSM9389_12840; succinyl-CoA synthetase beta subunit: BADSM9389_12830.
Step 8: Succinate <=> Fumarate. Quinone + Succinate <=> Hydroquinone + Fumarate (R02164, EC 1.3.5.1). Catalysed by succinate dehydrogenase flavoprotein subunit: BADSM9389_12790; succinate dehydrogenase iron-sulfur subunit: BADSM9389_12800; succinate dehydrogenase cytochrome b subunit: sdhC (BADSM9389_12770); succinate dehydrogenase membrane anchor subunit: BADSM9389_12780; succinate dehydrogenase flavoprotein subunit: BADSM9389_37420; succinate dehydrogenase iron-sulfur subunit: BADSM9389_37430; succinate dehydrogenase subunit C: frdC (BADSM9389_37440); succinate dehydrogenase subunit D: frdD (BADSM9389_37450).
Step 9: Fumarate <=> (S)-Malate. (S)-Malate <=> Fumarate + H2O (R01082, EC 4.2.1.2). Catalysed by fumarate hydratase, class I: BADSM9389_22760; fumarate hydratase, class II: BADSM9389_22750.
Step 10: (S)-Malate <=> Oxaloacetate. (S)-Malate + NAD+ <=> Oxaloacetate + NADH + H+ (R00342, EC 1.1.1.37). Catalysed by malate dehydrogenase: BADSM9389_04480.

Glyoxylate cycle (module M00012, complete in this genome):
Step 1: Acetyl-CoA + Oxaloacetate <=> Citrate. Reaction R00351 (BADSM9389_12750), as in step 1 of module M00009.
Step 2: Citrate => cis-Aconitate. Reaction R01325 (BADSM9389_20200, BADSM9389_34270), as in step 2 of module M00009.
Step 3: cis-Aconitate => Isocitrate. Reaction R01900 (BADSM9389_20200, BADSM9389_34270), as in step 2 of module M00009.
Step 4: Isocitrate => Glyoxylate. Isocitrate <=> Succinate + Glyoxylate (R00479, EC 4.1.3.1). Catalysed by isocitrate/methylisocitrate lyase: BADSM9389_39020.
Step 5: Acetyl-CoA + Glyoxylate <=> (S)-Malate. (S)-Malate + CoA <=> Acetyl-CoA + H2O + Glyoxylate (R00472, EC 2.3.3.9). Catalysed by malate synthase: BADSM9389_39030.
Step 6: (S)-Malate <=> Oxaloacetate. Reaction R00342 (BADSM9389_04480), as in step 10 of module M00009.

Entner-Doudoroff pathway, glucose-6P => glyceraldehyde-3P + pyruvate (module M00008, complete in this genome):
Step 1: beta-D-Glucose 6-phosphate => D-Glucono-1,5-lactone 6-phosphate. Reaction R02736 (zwf), as in step 1 of module M00004.
Step 2: D-Glucono-1,5-lactone 6-phosphate => 6-Phospho-D-gluconate. Reaction R02035 (BADSM9389_28830, BADSM9389_36480), as in step 2 of module M00004.
Step 3: 6-Phospho-D-gluconate => 2-Dehydro-3-deoxy-6-phospho-D-gluconate. 6-Phospho-D-gluconate <=> 2-Dehydro-3-deoxy-6-phospho-D-gluconate + H2O (R02036, EC 4.2.1.12). Catalysed by phosphogluconate dehydratase: BADSM9389_17570.
Step 4: 2-Dehydro-3-deoxy-6-phospho-D-gluconate <=> D-Glyceraldehyde 3-phosphate + Pyruvate (R05605, EC 4.1.2.14). Catalysed by 2-dehydro-3-deoxyphosphogluconate aldolase / (4S)-4-hydroxy-2-oxoglutarate aldolase: BADSM9389_17580.

Glycine cleavage system (module M00621, complete in this genome):
Step 1: Glycine + Lipoylprotein <=> [Protein]-S8-aminomethyldihydrolipoyllysine + CO2 (R03425, EC 1.4.4.2). Catalysed by glycine cleavage system P protein (glycine dehydrogenase): BADSM9389_07450.
Step 2: [Protein]-S8-aminomethyldihydrolipoyllysine + Tetrahydrofolate <=> Dihydrolipoylprotein + 5,10-Methylenetetrahydrofolate + Ammonia (R04125, EC 2.1.2.10). Catalysed by glycine cleavage system T protein (aminomethyltransferase): gcvT (BADSM9389_07430).
Step 3: Dihydrolipoylprotein => Lipoylprotein. Dihydrolipoylprotein + NAD+ <=> Lipoylprotein + NADH + H+ (R03815, EC 1.8.1.4). Catalysed by dihydrolipoyl dehydrogenase: lpdA.
Step 4: From the substrate of step 2: Glycine + Tetrahydrofolate => Ammonia + 5,10-Methylenetetrahydrofolate. Glycine + Tetrahydrofolate + NAD+ <=> 5,10-Methylenetetrahydrofolate + Ammonia + CO2 + NADH + H+ (R01221, EC 1.4.1.27). Catalysed by glycine cleavage system P protein (glycine dehydrogenase): BADSM9389_07450; dihydrolipoyl dehydrogenase: lpdA; glycine cleavage system T protein (aminomethyltransferase): gcvT; glycine cleavage system H protein: BADSM9389_07440.

Serine biosynthesis, glycerate-3P => serine (module M00020, complete in this genome):
Step 1: 3-Phospho-D-glycerate => 3-Phosphonooxypyruvate. 3-Phospho-D-glycerate + NAD+ <=> 3-Phosphonooxypyruvate + NADH + H+ (R01513, EC 1.1.1.95). Catalysed by D-3-phosphoglycerate dehydrogenase / 2-oxoglutarate reductase: BADSM9389_07350.
Step 2: 3-Phosphonooxypyruvate => O-Phospho-L-serine. O-Phospho-L-serine + 2-Oxoglutarate <=> 3-Phosphonooxypyruvate + L-Glutamate (R04173, EC 2.6.1.52). Catalysed by phosphoserine aminotransferase: BADSM9389_27380.
Step 3: O-Phospho-L-serine => L-Serine. O-Phospho-L-serine + H2O <=> L-Serine + Orthophosphate (R00582, EC 3.1.3.3). Catalysed by phosphoserine phosphatase: BADSM9389_06030.

Pyruvate oxidation, pyruvate => acetyl-CoA (module M00307, complete in this genome):
Step 1: Pyruvate + Thiamin diphosphate => 2-(alpha-Hydroxyethyl)thiamine diphosphate. Pyruvate + Thiamin diphosphate <=> 2-(alpha-Hydroxyethyl)thiamine diphosphate + CO2 (R00014, EC 1.2.4.1). Catalysed by pyruvate dehydrogenase E1 component: BADSM9389_34320.
Step 2: 2-(alpha-Hydroxyethyl)thiamine diphosphate + Enzyme N6-(lipoyl)lysine <=> [Dihydrolipoyllysine-residue acetyltransferase] S-acetyldihydrolipoyllysine + Thiamin diphosphate (R03270, EC 1.2.4.1). Catalysed by pyruvate dehydrogenase E1 component: BADSM9389_34320.
Step 3: [Dihydrolipoyllysine-residue acetyltransferase] S-acetyldihydrolipoyllysine => Acetyl-CoA + Enzyme N6-(dihydrolipoyl)lysine. Acetyl-CoA + Enzyme N6-(dihydrolipoyl)lysine <=> CoA + [Dihydrolipoyllysine-residue acetyltransferase] S-acetyldihydrolipoyllysine (R02569, EC 2.3.1.12). Catalysed by pyruvate dehydrogenase E2 component (dihydrolipoyllysine-residue acetyltransferase): aceF (BADSM9389_34310).
- Alternative to steps 1-3: Pyruvate => Acetyl-CoA. Pyruvate + CoA + NAD+ <=> Acetyl-CoA + CO2 + NADH + H+ (R00209, EC 1.2.1.104). Catalysed by pyruvate dehydrogenase E1 component: BADSM9389_34320; dihydrolipoyl dehydrogenase: lpdA; pyruvate dehydrogenase E2 component (dihydrolipoyllysine-residue acetyltransferase): aceF. Alternatively: 2 Reduced ferredoxin + Acetyl-CoA + CO2 + 2 H+ <=> 2 Oxidized ferredoxin + Pyruvate + CoA (R01196, EC 1.2.7.1). Catalysed by pyruvate-ferredoxin/flavodoxin oxidoreductase: BADSM9389_21770. Alternatively: Pyruvate + CoA + Oxidized flavodoxin <=> Acetyl-CoA + CO2 + Reduced flavodoxin (R10866, EC 1.2.8.1). Catalysed by pyruvate-ferredoxin/flavodoxin oxidoreductase: BADSM9389_21770.
Step 4: Enzyme N6-(dihydrolipoyl)lysine => Enzyme N6-(lipoyl)lysine. Reaction R07618 (lpdA), as in step 6 of module M00009.

Cysteine biosynthesis, serine => cysteine (module M00021, complete in this genome):
Step 1: L-Serine => O-Acetyl-L-serine. L-Serine + Acetyl-CoA <=> O-Acetyl-L-serine + CoA (R00586, EC 2.3.1.30). Catalysed by serine O-acetyltransferase: cysE (BADSM9389_40900).
Step 2: O-Acetyl-L-serine + Hydrogen sulfide => L-Cysteine. O-Acetyl-L-serine + Hydrogen sulfide <=> L-Cysteine + Acetate (R00897, EC 2.5.1.47). Catalysed by cysteine synthase: cysK (BADSM9389_11530), BADSM9389_31970.

Phosphate acetyltransferase-acetate kinase pathway, acetyl-CoA => acetate (module M00579, complete in this genome):
Step 1: Acetyl-CoA <=> Acetyl phosphate. Acetyl-CoA + Orthophosphate <=> CoA + Acetyl phosphate (R00230, EC 2.3.1.8). Catalysed by phosphate acetyltransferase: BADSM9389_12470.
Step 2: Acetyl phosphate <=> Acetate. ATP + Acetate <=> ADP + Acetyl phosphate (R00315, EC 2.7.2.1). Catalysed by acetate kinase: BADSM9389_12480.

Reductive pentose phosphate cycle (Calvin cycle) (module M00165, partly present):
Step 1: CO2 + D-Ribulose 1,5-bisphosphate => 3-Phospho-D-glycerate. Reaction R00024.
Step 2: 3-Phospho-D-glycerate <=> 3-Phospho-D-glyceroyl phosphate. Reaction R01512 (BADSM9389_07230), as in step 7 of module M00001.
Step 3: 3-Phospho-D-glyceroyl phosphate <=> D-Glyceraldehyde 3-phosphate. Reaction R01061 (BADSM9389_20850, BADSM9389_24920), as in step 6 of module M00001.
Step 4: D-Glyceraldehyde 3-phosphate <=> Glycerone phosphate. Reaction R01015 (BADSM9389_40810), as in step 5 of module M00001.
Step 5: D-Glyceraldehyde 3-phosphate + Glycerone phosphate <=> D-Fructose 1,6-bisphosphate. Reaction R01068 (BADSM9389_02310, BADSM9389_07240, BADSM9389_38450, BADSM9389_14430), as in step 4 of module M00001.
Step 6: D-Fructose 1,6-bisphosphate => D-Fructose 6-phosphate. D-Fructose 1,6-bisphosphate + H2O <=> D-Fructose 6-phosphate + Orthophosphate (R00762, EC 3.1.3.11). Catalysed by fructose-1,6-bisphosphatase II: BADSM9389_07190, BADSM9389_40770; fructose-1,6-bisphosphatase I: BADSM9389_36820.
Step 7: D-Fructose 6-phosphate + D-Glyceraldehyde 3-phosphate <=> D-Erythrose 4-phosphate + D-Xylulose 5-phosphate. Reaction R01067 (BADSM9389_07130, tkt, BADSM9389_21860, BADSM9389_21870), as in step 8 of module M00004.
Step 8: D-Erythrose 4-phosphate + Glycerone phosphate => Sedoheptulose 1,7-bisphosphate. Sedoheptulose 1,7-bisphosphate <=> Glycerone phosphate + D-Erythrose 4-phosphate (R01829, EC 4.1.2.13). Catalysed by fructose-bisphosphate aldolase, class II: BADSM9389_02310, BADSM9389_07240, BADSM9389_38450; fructose-bisphosphate aldolase, class I: BADSM9389_14430.
Step 9: From the product of step 7: D-Erythrose 4-phosphate + D-Fructose 6-phosphate <=> Sedoheptulose 7-phosphate + D-Glyceraldehyde 3-phosphate. Reaction R08575 (BADSM9389_06240, BADSM9389_11370), as in step 7 of module M00004.
Step 10: From the product of step 8: Sedoheptulose 1,7-bisphosphate => Sedoheptulose 7-phosphate. Reaction R01845.
Step 11: Sedoheptulose 7-phosphate + D-Glyceraldehyde 3-phosphate <=> D-Ribose 5-phosphate + D-Xylulose 5-phosphate. Reaction R01641 (BADSM9389_07130, tkt, BADSM9389_21860, BADSM9389_21870), as in step 6 of module M00004.
Step 12: D-Ribose 5-phosphate <=> D-Ribulose 5-phosphate. Reaction R01056 (rpiA), as in step 5 of module M00004.
Step 13: From the product of step 11: D-Xylulose 5-phosphate <=> D-Ribulose 5-phosphate. Reaction R01529 (BADSM9389_03110), as in step 4 of module M00004.
Step 14: D-Ribulose 5-phosphate => D-Ribulose 1,5-bisphosphate. ATP + D-Ribulose 5-phosphate <=> ADP + D-Ribulose 1,5-bisphosphate (R01523, EC 2.7.1.19). Catalysed by phosphoribulokinase: BADSM9389_03360.

Reductive citrate cycle (Arnon-Buchanan cycle) (module M00173, partly present):
Step 1: Acetyl-CoA <=> Pyruvate. Reaction R01196 (BADSM9389_21770), as in the alternative to steps 1-3 of module M00307. Alternatively: Reaction R10866 (BADSM9389_21770), as in the alternative to steps 1-3 of module M00307.
Step 2: Pyruvate => Phosphoenolpyruvate. ATP + Pyruvate + H2O <=> AMP + Phosphoenolpyruvate + Orthophosphate (R00199, EC 2.7.9.2). Catalysed by pyruvate, water dikinase: BADSM9389_24200.
Step 3: Phosphoenolpyruvate => Oxaloacetate. Orthophosphate + Oxaloacetate <=> H2O + Phosphoenolpyruvate + CO2 (R00345, EC 4.1.1.31). Catalysed by phosphoenolpyruvate carboxylase: BADSM9389_40490.
Step 4: Oxaloacetate <=> (S)-Malate. Reaction R00342 (BADSM9389_04480), as in step 10 of module M00009.
Step 5: (S)-Malate <=> Fumarate. Reaction R01082 (BADSM9389_22760, BADSM9389_22750), as in step 9 of module M00009.
Step 6: Fumarate <=> Succinate. Reaction R02164 (BADSM9389_12790, BADSM9389_12800, sdhC, BADSM9389_12780, BADSM9389_37420, BADSM9389_37430, frdC, frdD), as in step 8 of module M00009.
Step 7: Succinate <=> Succinyl-CoA. Reaction R00405 (BADSM9389_12840, BADSM9389_12830), as in step 7 of module M00009.
Step 8: Succinyl-CoA <=> 2-Oxoglutarate. Reaction R01197.
Step 9: 2-Oxoglutarate <=> Isocitrate. Reaction R00267 (BADSM9389_25110), as in step 3 of module M00009.
Step 10: Isocitrate => cis-Aconitate. Reaction R01900 (BADSM9389_20200, BADSM9389_34270), as in step 2 of module M00009.
Step 11: cis-Aconitate => Citrate. Reaction R01325 (BADSM9389_20200, BADSM9389_34270), as in step 2 of module M00009.
Step 12: Citrate => (3S)-Citryl-CoA. Reaction R01322.
Step 13: (3S)-Citryl-CoA => Oxaloacetate + Acetyl-CoA. Reaction R00354.

Formaldehyde assimilation, serine pathway (module M00346, partly present):
Step 1: Glycine => L-Serine. 5,10-Methylenetetrahydrofolate + Glycine + H2O <=> Tetrahydrofolate + L-Serine (R00945, EC 2.1.2.1). Catalysed by glycine hydroxymethyltransferase: BADSM9389_10600.
Step 2: L-Serine => Hydroxypyruvate. Reaction R00588.
Step 3: Hydroxypyruvate => D-Glycerate. Reaction R01388.
Step 4: D-Glycerate => 2-Phospho-D-glycerate. D-Glycerate + ATP <=> 2-Phospho-D-glycerate + ADP (R08572, EC 2.7.1.165). Catalysed by glycerate 2-kinase: BADSM9389_30440.
Step 5: 2-Phospho-D-glycerate <=> Phosphoenolpyruvate. Reaction R00658 (BADSM9389_09080), as in step 9 of module M00001.
Step 6: Phosphoenolpyruvate => Oxaloacetate. Reaction R00345 (BADSM9389_40490), as in step 3 of module M00173.
Step 7: Oxaloacetate <=> (S)-Malate. Reaction R00342 (BADSM9389_04480), as in step 10 of module M00009.
Step 8: (S)-Malate => L-Malyl-CoA. Reaction R01256.
Step 9: L-Malyl-CoA <=> Glyoxylate. Reaction R00473.
Step 10: Glyoxylate => Glycine. Reaction R00588.

Further reactions:
- Acetyl-CoA => Malonyl-CoA. ATP + Acetyl-CoA + HCO3- <=> ADP + Orthophosphate + Malonyl-CoA (R00742, EC 6.4.1.2). Catalysed by acetyl-CoA carboxylase, biotin carboxylase subunit: accC (BADSM9389_04260); acetyl-CoA carboxylase carboxyl transferase subunit alpha: accA (BADSM9389_33700); acetyl-CoA carboxylase carboxyl transferase subunit beta: BADSM9389_12300; acetyl-CoA carboxylase biotin carboxyl carrier protein: BADSM9389_04270.
- 3-Hydroxypropionyl-CoA => Propenoyl-CoA. 3-Hydroxypropionyl-CoA <=> Propenoyl-CoA + H2O (R03045, EC 4.2.1.17). Catalysed by 3-hydroxyacyl-CoA dehydrogenase / enoyl-CoA hydratase / 3-hydroxybutyryl-CoA epimerase: fadJ (BADSM9389_12130); 3-hydroxyacyl-CoA dehydrogenase / enoyl-CoA hydratase / 3-hydroxybutyryl-CoA epimerase / enoyl-CoA isomerase: fadB (BADSM9389_39550).
- Crotonoyl-CoA <=> (S)-3-Hydroxybutanoyl-CoA. (S)-3-Hydroxybutanoyl-CoA <=> Crotonoyl-CoA + H2O (R03026, EC 4.2.1.17). Catalysed by 3-hydroxyacyl-CoA dehydrogenase / enoyl-CoA hydratase / 3-hydroxybutyryl-CoA epimerase: fadJ; 3-hydroxyacyl-CoA dehydrogenase / enoyl-CoA hydratase / 3-hydroxybutyryl-CoA epimerase / enoyl-CoA isomerase: fadB.
- (S)-3-Hydroxybutanoyl-CoA <=> Acetoacetyl-CoA. (S)-3-Hydroxybutanoyl-CoA + NAD+ <=> Acetoacetyl-CoA + NADH + H+ (R01975, EC 1.1.1.35). Catalysed by 3-hydroxyacyl-CoA dehydrogenase / enoyl-CoA hydratase / 3-hydroxybutyryl-CoA epimerase: fadJ; 3-hydroxyacyl-CoA dehydrogenase / enoyl-CoA hydratase / 3-hydroxybutyryl-CoA epimerase / enoyl-CoA isomerase: fadB.
- Acetoacetyl-CoA <=> Acetyl-CoA. 2 Acetyl-CoA <=> CoA + Acetoacetyl-CoA (R00238, EC 2.3.1.9). Catalysed by acetyl-CoA C-acetyltransferase: BADSM9389_08280.
- Hydrogen peroxide => Oxygen. 2 Hydrogen peroxide <=> Oxygen + 2 H2O (R00009, EC 1.11.1.6). Catalysed by catalase: BADSM9389_24560.
- (S)-Malate <=> Pyruvate. (S)-Malate + NAD+ <=> Pyruvate + CO2 + NADH + H+ (R00214, EC 1.1.1.38). Catalysed by malate dehydrogenase (oxaloacetate-decarboxylating): BADSM9389_09820.
- Acetate => Acetyl-CoA. ATP + Acetate + CoA <=> AMP + Diphosphate + Acetyl-CoA (R00235, EC 6.2.1.1). Catalysed by acetyl-CoA synthetase: BADSM9389_38520.
- CO2 => Formate. CO2 + Hydrogen <=> Formate (R12754, EC 1.17.98.5). Catalysed by formate dehydrogenase (hydrogenase) / hydrogen-dependent carbon dioxide reductase: BADSM9389_01340, BADSM9389_38510.
- 10-Formyltetrahydrofolate => 5,10-Methenyltetrahydrofolate. 5,10-Methenyltetrahydrofolate + H2O <=> 10-Formyltetrahydrofolate + H+ (R01655, EC 3.5.4.9). Catalysed by methylenetetrahydrofolate dehydrogenase (NADP+) / methenyltetrahydrofolate cyclohydrolase: folD (BADSM9389_30060).
- 5,10-Methenyltetrahydrofolate => 5,10-Methylenetetrahydrofolate. 5,10-Methylenetetrahydrofolate + NADP+ <=> 5,10-Methenyltetrahydrofolate + NADPH (R01220, EC 1.5.1.5). Catalysed by methylenetetrahydrofolate dehydrogenase (NADP+) / methenyltetrahydrofolate cyclohydrolase: folD.
- 5,10-Methylenetetrahydrofolate => 5-Methyltetrahydrofolate. 5-Methyltetrahydrofolate + NAD+ <=> 5,10-Methylenetetrahydrofolate + NADH + H+ (R07168, EC 1.5.1.54). Catalysed by methylenetetrahydrofolate reductase (NADH): BADSM9389_40620.
- 2-Dehydro-3-deoxy-D-gluconate => 2-Dehydro-3-deoxy-6-phospho-D-gluconate. ATP + 2-Dehydro-3-deoxy-D-gluconate <=> ADP + 2-Dehydro-3-deoxy-6-phospho-D-gluconate (R01541, EC 2.7.1.45). Catalysed by 2-dehydro-3-deoxygluconokinase: BADSM9389_00560, BADSM9389_01930.
- Oxaloacetate => Phosphoenolpyruvate. ATP + Oxaloacetate <=> ADP + Phosphoenolpyruvate + CO2 (R00341, EC 4.1.1.49). Catalysed by phosphoenolpyruvate carboxykinase (ATP): pckA (BADSM9389_02960).
- (S)-Malate <=> Pyruvate + CO2. (S)-Malate + NADP+ <=> Pyruvate + CO2 + NADPH + H+ (R00216, EC 1.1.1.40). Catalysed by malate dehydrogenase (oxaloacetate-decarboxylating)(NADP+): BADSM9389_11380.
- D-Ribose 5-phosphate <=> 5-Phospho-alpha-D-ribose 1-diphosphate. ATP + D-Ribose 5-phosphate <=> AMP + 5-Phospho-alpha-D-ribose 1-diphosphate (R01049, EC 2.7.6.1). Catalysed by ribose-phosphate pyrophosphokinase: BADSM9389_23660.
- (Z)-But-2-ene-1,2,3-tricarboxylate <=> (2S,3R)-3-Hydroxybutane-1,2,3-tricarboxylate. (2S,3R)-3-Hydroxybutane-1,2,3-tricarboxylate <=> (Z)-But-2-ene-1,2,3-tricarboxylate + H2O (R04425, EC 4.2.1.99). Catalysed by aconitate hydratase 2 / 2-methylisocitrate dehydratase: BADSM9389_34270; aconitate hydratase A / 2-methylisocitrate dehydratase: BADSM9389_20200.
- Succinate semialdehyde <=> 4-Hydroxybutanoic acid. 4-Hydroxybutanoic acid + NAD+ <=> Succinate semialdehyde + NADH + H+ (R01644, EC 1.1.1.61). Catalysed by 4-hydroxybutyrate dehydrogenase / sulfolactaldehyde 3-reductase: BADSM9389_41410.
- (S)-3-Hydroxybutanoyl-CoA <=> Acetoacetyl-CoA. (S)-3-Hydroxybutanoyl-CoA + NADP+ <=> Acetoacetyl-CoA + NADPH + H+ (R01976, EC 1.1.1.157). Catalysed by 3-hydroxybutyryl-CoA dehydrogenase: paaC (BADSM9389_21430).
- 2-Oxoglutarate => Succinyl-CoA. 2-Oxoglutarate + CoA + NAD+ <=> Succinyl-CoA + CO2 + NADH + H+ (R08549, EC 1.2.1.105). Catalysed by 2-oxoglutarate dehydrogenase E1 component: sucA; dihydrolipoyl dehydrogenase: lpdA; 2-oxoglutarate dehydrogenase E2 component (dihydrolipoamide succinyltransferase): BADSM9389_12820.
- alpha-D-Glucose 6-phosphate <=> beta-D-Fructose 6-phosphate (R02740, EC 5.3.1.9). Catalysed by glucose-6-phosphate isomerase: BADSM9389_38290; glucose-6-phosphate isomerase, archaeal: BADSM9389_06480, BADSM9389_06490.
- L-Serine => Ammonia + Pyruvate. L-Serine <=> Pyruvate + Ammonia (R00220, EC 4.3.1.17, 4.3.1.19). Catalysed by L-serine dehydratase: BADSM9389_08880, BADSM9389_18010; threonine dehydratase: tdcB (BADSM9389_07260), BADSM9389_15860, ilvA (BADSM9389_40210).
- Ammonia => Carbamoyl phosphate. ATP + Ammonia + HCO3- <=> ADP + Carbamoyl phosphate + H2O (R00150, EC 2.7.2.2). Catalysed by carbamate kinase: BADSM9389_30500, BADSM9389_31150.
- Formate => CO2. Formate + NAD+ <=> H+ + CO2 + NADH (R00519, EC 1.17.1.9). Catalysed by formate dehydrogenase major subunit: BADSM9389_02440, BADSM9389_02450; formate dehydrogenase iron-sulfur subunit: BADSM9389_02460; formate dehydrogenase subunit gamma: BADSM9389_02470.
- D-Gluconic acid => 6-Phospho-D-gluconate. ATP + D-Gluconic acid <=> ADP + 6-Phospho-D-gluconate (R01737, EC 2.7.1.12). Catalysed by gluconokinase: BADSM9389_01190.
- Formaldehyde => Formate. S-Formylglutathione + H2O <=> Formate + Glutathione (R00527, EC 3.1.2.12). Catalysed by S-formylglutathione hydrolase: BADSM9389_13560.
- Formaldehyde => Formate. S-(Hydroxymethyl)glutathione + NAD+ <=> S-Formylglutathione + NADH + H+ (R06983, EC 1.1.1.284). Catalysed by S-(hydroxymethyl)glutathione dehydrogenase / alcohol dehydrogenase: BADSM9389_20910.

Modules complete in this genome:
- Serine biosynthesis, glycerate-3P => serine (M00020)
- Cysteine biosynthesis, serine => cysteine (M00021)
- Citrate cycle, first carbon oxidation, oxaloacetate => 2-oxoglutarate (M00010)
- Citrate cycle, second carbon oxidation, 2-oxoglutarate => oxaloacetate (M00011)
- Glyoxylate cycle (M00012)
- Glycolysis, core module involving three-carbon compounds (M00002)
- Pentose phosphate pathway (Pentose phosphate cycle) (M00004)
- PRPP biosynthesis, ribose-5P => PRPP (M00005)
- Pentose phosphate pathway, oxidative phase, glucose-6P => ribulose-5P (M00006)
- Glycolysis (Embden-Meyerhof pathway), glucose => pyruvate (M00001)
- Pentose phosphate pathway, non-oxidative phase, fructose-6P => ribose-5P (M00007)
- Entner-Doudoroff pathway, glucose-6P => glyceraldehyde-3P + pyruvate (M00008)
- Citrate cycle (TCA cycle, Krebs cycle) (M00009)
- Glycine cleavage system (M00621)
- Phosphate acetyltransferase-acetate kinase pathway, acetyl-CoA => acetate (M00579)
- CAM (Crassulacean acid metabolism), dark (M00168)
- Pyruvate oxidation, pyruvate => acetyl-CoA (M00307)
